# Lysine Biosynthesis (SMP0383995)

Organism: Escherichia coli HS
Category: Metabolite Pathway / Metabolic

## Description
Lysine is biosynthesized from L-aspartic acid. L-Aspartic acid can be incorporated into the cell through various methods: C4 dicarboxylate/orotate:H+ symporter, glutamate/aspartate:H+ symporter GltP, dicarboxylate transporter, C4 dicarboxylate/C4 monocarboxylate transporter DauA, and glutamate/aspartate ABC transporter. L-Aspartic acid is phosphorylated by an ATP-driven aspartate kinase resulting in ADP and L-aspartyl-4-phosphate. L-Aspartyl-4-phosphate is then dehydrogenated through an NADPH-driven aspartate semialdehyde dehydrogenase resulting in a release of phosphate, NADP, and L-aspartic 4-semialdehyde (involved in methionine biosynthesis). L-Aspartic 4-semialdehyde interacts with a pyruvic acid through a 4-hydroxy-tetrahydrodipicolinate synthase resulting in a release of hydrogen ion, water, and (2S,4S)-4-hydroxy-2,3,4,5-tetrahydrodipicolinate. The latter compound is then reduced by an NADPH-driven 4-hydroxy-tetrahydrodipicolinate reductase resulting in a release of water, NADP, and (S)-2,3,4,5-tetrahydrodipicolinate, This compound interacts with succinyl-CoA and water through a tetrahydrodipicolinate succinylase resulting in a release of coenzyme A and N-succinyl-2-amino-6-ketopimelate. This compound interacts with L-glutamic acid through an N-succinyldiaminopimelate aminotransferase resulting in oxoglutaric acid and N-succinyl-L,L-2,6-diaminopimelate. The latter compound is then desuccinylated by reacting with water through an N-succinyl-L-diaminopimelate desuccinylase resulting in a succinic acid and L,L-diaminopimelate. This compound is then isomerized through a diaminopimelate epimerase resulting in a meso-diaminopimelate (involved in peptidoglycan biosynthesis I). This compound is then decarboxylated by a diaminopimelate decarboxylase resulting in a release of carbon dioxide and L-lysine. L-Lysine is then incorporated into the lysine degradation pathway. Lysine also regulates its own biosynthesis by repressing dihydrodipicolinate synthase and also by repressing lysine-sensitive aspartokinase 3. Diaminopielate is a precursor for lysine as well as other cell wall components. Synthesis of lysine starts by converting L-aspartic acid (L-aspartate) to L-Aspartyl-4-phosphate by aspartate kinase. L-Aspartyl-4-phosphate transforms to form L-aspartic 4-semialdehyde (L-aspartate semialdehyde) by aspartate semialdehyde dehydrogenase with NADPH. L-aspartic 4-semialdehyde can start the metabolic pathway of synthesis of methionine as well as synthesis of threonine. Aspartate kinase can be regulated by its end product: L-Lysine.

## References
PMID 6350601, PMID 6417111, PMID 6411928, PMID 3003049, PMID 6312411, PMID 8265357, PMID 6143662, PMID 9278503, PMID 16738553, PMID 3514578, PMID 9205837, PMID 6094578, PMID 1630901, PMID 6094577, PMID 8202364, PMID 2199330